Pathway: Microbial metabolism in diverse environments - Liquorilactobacillus nagelii
KEGG pathway lng01120
Organism: Liquorilactobacillus nagelii (Prokaryotes > Bacteria > Bacilli > Liquorilactobacillus)
Projected from a reference pathway through KEGG orthologs, so not all of it need apply to this organism.
Class: Pathway map

[Pentose phosphate pathway, oxidative phase, glucose-6P => ribulose-5P (module M00006, complete in this genome)]
1) beta-D-Glucose 6-phosphate <=> D-Glucono-1,5-lactone 6-phosphate. beta-D-Glucose 6-phosphate + NADP+ <=> D-Glucono-1,5-lactone 6-phosphate + NADPH + H+ (R02736, EC 1.1.1.363, 1.1.1.49). Catalysed by glucose-6-phosphate 1-dehydrogenase: BSQ50_02990. Alternatively: beta-D-Glucose 6-phosphate + NAD+ <=> D-Glucono-1,5-lactone 6-phosphate + NADH + H+ (R10907, EC 1.1.1.363). Catalysed by glucose-6-phosphate 1-dehydrogenase: BSQ50_02990.
2) D-Glucono-1,5-lactone 6-phosphate <=> 6-Phospho-D-gluconate. D-Glucono-1,5-lactone 6-phosphate + H2O <=> 6-Phospho-D-gluconate (R02035, EC 3.1.1.31). Catalysed by 6-phosphogluconolactonase: BSQ50_02805.
3) 6-Phospho-D-gluconate <=> D-Ribulose 5-phosphate. 6-Phospho-D-gluconate + NADP+ <=> D-Ribulose 5-phosphate + CO2 + NADPH + H+ (R01528, EC 1.1.1.44). Catalysed by 6-phosphogluconate dehydrogenase: BSQ50_06855, BSQ50_10385. Alternatively: 6-Phospho-D-gluconate + NAD+ <=> D-Ribulose 5-phosphate + CO2 + NADH + H+ (R10221, EC 1.1.1.343). Catalysed by 6-phosphogluconate dehydrogenase: BSQ50_06855, BSQ50_10385.

[Galacturonate degradation, bacteria, galacturonate => pyruvate + glyceraldehyde-3P (module M00631, complete in this genome)]
1) D-Galacturonate <=> D-Tagaturonate (R01983, EC 5.3.1.12). Catalysed by glucuronate isomerase: BSQ50_09455.
2) D-Tagaturonate <=> D-Altronate. D-Altronate + NAD+ <=> D-Tagaturonate + NADH + H+ (R02555, EC 1.1.1.58). Catalysed by tagaturonate reductase: BSQ50_09465.
3) D-Altronate <=> 2-Dehydro-3-deoxy-D-gluconate. D-Altronate <=> 2-Dehydro-3-deoxy-D-gluconate + H2O (R01540, EC 4.2.1.7). Catalysed by altronate hydrolase: BSQ50_09460.
4) 2-Dehydro-3-deoxy-D-gluconate <=> 2-Dehydro-3-deoxy-6-phospho-D-gluconate. ATP + 2-Dehydro-3-deoxy-D-gluconate <=> ADP + 2-Dehydro-3-deoxy-6-phospho-D-gluconate (R01541, EC 2.7.1.45). Catalysed by 2-dehydro-3-deoxygluconokinase: BSQ50_09440, BSQ50_09480, BSQ50_09485, BSQ50_09515, BSQ50_09525.
5) 2-Dehydro-3-deoxy-6-phospho-D-gluconate <=> Pyruvate + D-Glyceraldehyde 3-phosphate. 2-Dehydro-3-deoxy-6-phospho-D-gluconate <=> D-Glyceraldehyde 3-phosphate + Pyruvate (R05605, EC 4.1.2.14). Catalysed by 2-dehydro-3-deoxyphosphogluconate aldolase / (4S)-4-hydroxy-2-oxoglutarate aldolase: BSQ50_09475, BSQ50_09510, BSQ50_09550.

[Phosphate acetyltransferase-acetate kinase pathway, acetyl-CoA => acetate (module M00579, complete in this genome)]
1) Acetyl-CoA <=> Acetyl phosphate. Acetyl-CoA + Orthophosphate <=> CoA + Acetyl phosphate (R00230, EC 2.3.1.8). Catalysed by phosphate acetyltransferase: BSQ50_02695.
2) Acetyl phosphate <=> Acetate. ATP + Acetate <=> ADP + Acetyl phosphate (R00315, EC 2.7.2.1). Catalysed by acetate kinase: BSQ50_01685, BSQ50_04570, BSQ50_07705, BSQ50_08365.

[Pentose phosphate pathway (Pentose phosphate cycle) (module M00004, partly present)]
1) beta-D-Glucose 6-phosphate <=> D-Glucono-1,5-lactone 6-phosphate. Reaction R02736 (BSQ50_02990), as in step 1 of module M00006. Alternatively: Reaction R10907 (BSQ50_02990), as in step 1 of module M00006.
2) D-Glucono-1,5-lactone 6-phosphate <=> 6-Phospho-D-gluconate. Reaction R02035 (BSQ50_02805), as in step 2 of module M00006.
3) 6-Phospho-D-gluconate <=> D-Ribulose 5-phosphate. Reaction R01528 (BSQ50_06855, BSQ50_10385), as in step 3 of module M00006. Alternatively: Reaction R10221 (BSQ50_06855, BSQ50_10385), as in step 3 of module M00006.
4) D-Ribulose 5-phosphate <=> D-Xylulose 5-phosphate (R01529, EC 5.1.3.1). Catalysed by ribulose-phosphate 3-epimerase: BSQ50_07245.
5) From the product of step 3: D-Ribulose 5-phosphate <=> D-Ribose 5-phosphate. D-Ribose 5-phosphate <=> D-Ribulose 5-phosphate (R01056, EC 5.3.1.6). Catalysed by ribose 5-phosphate isomerase A: BSQ50_02120, BSQ50_09890; ribose 5-phosphate isomerase B: BSQ50_04870, BSQ50_08850.
6) D-Ribose 5-phosphate + D-Xylulose 5-phosphate <=> Sedoheptulose 7-phosphate + D-Glyceraldehyde 3-phosphate. Sedoheptulose 7-phosphate + D-Glyceraldehyde 3-phosphate <=> D-Ribose 5-phosphate + D-Xylulose 5-phosphate (R01641, EC 2.2.1.1). Catalysed by transketolase: BSQ50_03545.
7) Sedoheptulose 7-phosphate + D-Glyceraldehyde 3-phosphate <=> D-Erythrose 4-phosphate + D-Fructose 6-phosphate. Reaction R08575. No gene is listed for this step.
8) D-Erythrose 4-phosphate + D-Xylulose 5-phosphate <=> D-Fructose 6-phosphate + D-Glyceraldehyde 3-phosphate. D-Fructose 6-phosphate + D-Glyceraldehyde 3-phosphate <=> D-Erythrose 4-phosphate + D-Xylulose 5-phosphate (R01067, EC 2.2.1.1). Catalysed by transketolase: BSQ50_03545.
9) D-Fructose 6-phosphate <=> alpha-D-Glucose 6-phosphate. alpha-D-Glucose 6-phosphate <=> D-Fructose 6-phosphate (R13199, EC 5.3.1.9). Catalysed by glucose-6-phosphate isomerase: pgi (BSQ50_08580).
10) alpha-D-Glucose 6-phosphate <=> beta-D-Glucose 6-phosphate (R02739, EC 5.3.1.9). Catalysed by glucose-6-phosphate isomerase: pgi.

[Reductive pentose phosphate cycle (Calvin cycle) (module M00165, partly present)]
1) CO2 + D-Ribulose 1,5-bisphosphate <=> 3-Phospho-D-glycerate. Reaction R00024. No gene is listed for this step.
2) 3-Phospho-D-glycerate <=> 3-Phospho-D-glyceroyl phosphate. ATP + 3-Phospho-D-glycerate <=> ADP + 3-Phospho-D-glyceroyl phosphate (R01512, EC 2.7.2.3). Catalysed by phosphoglycerate kinase: BSQ50_02640.
3) 3-Phospho-D-glyceroyl phosphate <=> D-Glyceraldehyde 3-phosphate. D-Glyceraldehyde 3-phosphate + Orthophosphate + NAD+ <=> 3-Phospho-D-glyceroyl phosphate + NADH + H+ (R01061, EC 1.2.1.12). Catalysed by glyceraldehyde 3-phosphate dehydrogenase (phosphorylating): BSQ50_02635.
4) D-Glyceraldehyde 3-phosphate <=> Glycerone phosphate (R01015, EC 5.3.1.1). Catalysed by triosephosphate isomerase (TIM): BSQ50_02645.
5) D-Glyceraldehyde 3-phosphate + Glycerone phosphate <=> D-Fructose 1,6-bisphosphate. D-Fructose 1,6-bisphosphate <=> Glycerone phosphate + D-Glyceraldehyde 3-phosphate (R01068, EC 4.1.2.13). Catalysed by fructose-bisphosphate aldolase, class II: BSQ50_04840, BSQ50_07790.
6) D-Fructose 1,6-bisphosphate <=> D-Fructose 6-phosphate. D-Fructose 1,6-bisphosphate + H2O <=> D-Fructose 6-phosphate + Orthophosphate (R00762, EC 3.1.3.11). Catalysed by fructose-1,6-bisphosphatase III: BSQ50_09170.
7) D-Fructose 6-phosphate + D-Glyceraldehyde 3-phosphate <=> D-Erythrose 4-phosphate + D-Xylulose 5-phosphate. Reaction R01067 (BSQ50_03545), as in step 8 of module M00004.
8) D-Erythrose 4-phosphate + Glycerone phosphate <=> Sedoheptulose 1,7-bisphosphate. Sedoheptulose 1,7-bisphosphate <=> Glycerone phosphate + D-Erythrose 4-phosphate (R01829, EC 4.1.2.13). Catalysed by fructose-bisphosphate aldolase, class II: BSQ50_04840, BSQ50_07790.
9) From the product of step 7: D-Erythrose 4-phosphate + D-Fructose 6-phosphate <=> Sedoheptulose 7-phosphate + D-Glyceraldehyde 3-phosphate. Reaction R08575. No gene is listed for this step.
10) From the product of step 8: Sedoheptulose 1,7-bisphosphate <=> Sedoheptulose 7-phosphate. Reaction R01845. No gene is listed for this step.
11) Sedoheptulose 7-phosphate + D-Glyceraldehyde 3-phosphate <=> D-Ribose 5-phosphate + D-Xylulose 5-phosphate. Reaction R01641 (BSQ50_03545), as in step 6 of module M00004.
12) D-Ribose 5-phosphate <=> D-Ribulose 5-phosphate. Reaction R01056 (BSQ50_02120, BSQ50_09890, BSQ50_04870, BSQ50_08850), as in step 5 of module M00004.
13) From the product of step 11: D-Xylulose 5-phosphate <=> D-Ribulose 5-phosphate. Reaction R01529 (BSQ50_07245), as in step 4 of module M00004.
14) D-Ribulose 5-phosphate <=> D-Ribulose 1,5-bisphosphate. Reaction R01523. No gene is listed for this step.

[Reductive citrate cycle (Arnon-Buchanan cycle) (module M00173, partly present)]
1) Acetyl-CoA <=> Pyruvate. 2 Reduced ferredoxin + Acetyl-CoA + CO2 + 2 H+ <=> 2 Oxidized ferredoxin + Pyruvate + CoA (R01196, EC 1.2.7.1). Catalysed by pyruvate-ferredoxin/flavodoxin oxidoreductase: BSQ50_09430. Alternatively: Pyruvate + CoA + Oxidized flavodoxin <=> Acetyl-CoA + CO2 + Reduced flavodoxin (R10866, EC 1.2.8.1). Catalysed by pyruvate-ferredoxin/flavodoxin oxidoreductase: BSQ50_09430.
2) Pyruvate <=> Phosphoenolpyruvate. ATP + Pyruvate + H2O <=> AMP + Phosphoenolpyruvate + Orthophosphate (R00199, EC 2.7.9.2). Catalysed by pyruvate, water dikinase: BSQ50_01625.
3) Phosphoenolpyruvate <=> Oxaloacetate. Reaction R00345. No gene is listed for this step.
Alternative to steps 2-3: Pyruvate <=> Oxaloacetate. ATP + Pyruvate + HCO3- <=> ADP + Orthophosphate + Oxaloacetate (R00344, EC 6.4.1.1). Catalysed by pyruvate carboxylase: BSQ50_06945.
4) Oxaloacetate <=> (S)-Malate. Reaction R00342. No gene is listed for this step.
5) (S)-Malate <=> Fumarate. (S)-Malate <=> Fumarate + H2O (R01082, EC 4.2.1.2). Catalysed by fumarate hydratase, class II: BSQ50_03250.
6) Fumarate <=> Succinate. Reaction R02164 or R00402. No gene is listed for this step.
7) Succinate <=> Succinyl-CoA. Reaction R00405. No gene is listed for this step.
8) Succinyl-CoA <=> 2-Oxoglutarate. Reaction R01197. No gene is listed for this step.
9) 2-Oxoglutarate <=> Isocitrate. Isocitrate + NADP+ <=> 2-Oxoglutarate + CO2 + NADPH + H+ (R00267, EC 1.1.1.42). Catalysed by isocitrate dehydrogenase: BSQ50_08105.
10) Isocitrate <=> cis-Aconitate. Isocitrate <=> cis-Aconitate + H2O (R01900, EC 4.2.1.3). Catalysed by aconitate hydratase: BSQ50_08115.
11) cis-Aconitate <=> Citrate. Citrate <=> cis-Aconitate + H2O (R01325, EC 4.2.1.3). Catalysed by aconitate hydratase: BSQ50_08115.
12) Citrate <=> (3S)-Citryl-CoA. Reaction R01322. No gene is listed for this step.
13) (3S)-Citryl-CoA <=> Oxaloacetate + Acetyl-CoA. Reaction R00354. No gene is listed for this step.

[Further reactions]
Acetyl-CoA <=> Malonyl-CoA. ATP + Acetyl-CoA + HCO3- <=> ADP + Orthophosphate + Malonyl-CoA (R00742, EC 6.4.1.2). Catalysed by acetyl-CoA carboxylase, biotin carboxylase subunit: BSQ50_02970, BSQ50_03605; acetyl-CoA carboxylase carboxyl transferase subunit alpha: BSQ50_02980; acetyl-CoA carboxylase carboxyl transferase subunit beta: BSQ50_02975; acetyl-CoA carboxylase biotin carboxyl carrier protein: BSQ50_02960, BSQ50_03600.
Acetoacetyl-CoA <=> Acetyl-CoA. 2 Acetyl-CoA <=> CoA + Acetoacetyl-CoA (R00238, EC 2.3.1.9). Catalysed by acetyl-CoA C-acetyltransferase: BSQ50_09805.
Catechol <=> 2-Hydroxymuconate semialdehyde. Catechol + Oxygen <=> 2-Hydroxymuconate semialdehyde (R00816, EC 1.13.11.2). Catalysed by catechol 2,3-dioxygenase: BSQ50_10805.
2-Hydroxymuconate <=> gamma-Oxalocrotonate (R03966, EC 5.3.2.6). Catalysed by 4-oxalocrotonate tautomerase: BSQ50_04165.
Acetaldehyde <=> Acetyl-CoA. Acetaldehyde + CoA + NAD+ <=> Acetyl-CoA + NADH + H+ (R00228, EC 1.2.1.10). Catalysed by acetaldehyde dehydrogenase / alcohol dehydrogenase: BSQ50_04565.
4-Methylcatechol <=> 2-Hydroxy-5-methyl-cis,cis-muconic semialdehyde. 4-Methylcatechol + Oxygen <=> 2-Hydroxy-5-methyl-cis,cis-muconic semialdehyde (R05295, EC 1.13.11.2). Catalysed by catechol 2,3-dioxygenase: BSQ50_10805.
2-Hydroxy-5-methyl-cis,cis-muconate <=> 2-Oxo-5-methyl-cis-muconate (R05389, EC 5.3.2.6). Catalysed by 4-oxalocrotonate tautomerase: BSQ50_04165.
Oxaloacetate + Acetyl-CoA <=> Citrate. Citrate + CoA <=> Acetyl-CoA + H2O + Oxaloacetate (R00351, EC 2.3.3.1, 2.3.3.5). Catalysed by citrate synthase: BSQ50_08110.
Isocitrate <=> Oxalosuccinate. Isocitrate + NADP+ <=> Oxalosuccinate + NADPH + H+ (R01899, EC 1.1.1.42). Catalysed by isocitrate dehydrogenase: BSQ50_08105.
Oxalosuccinate <=> 2-Oxoglutarate. Oxalosuccinate <=> 2-Oxoglutarate + CO2 (R00268, EC 1.1.1.42). Catalysed by isocitrate dehydrogenase: BSQ50_08105.
2-Oxoglutarate <=> L-Glutamate. L-Glutamate + NADP+ + H2O <=> 2-Oxoglutarate + Ammonia + NADPH + H+ (R00248, EC 1.4.1.13). Catalysed by glutamate synthase (NADPH) large chain: BSQ50_11510; glutamate synthase (NADPH) small chain: BSQ50_11505.
5-Oxopentanoate <=> Glutarate. 5-Oxopentanoate + NAD+ + H2O <=> Glutarate + NADH + H+ (R02401, EC 1.2.1.20). Catalysed by succinate-semialdehyde dehydrogenase / glutarate-semialdehyde dehydrogenase: BSQ50_00430, BSQ50_11430.
Glycine <=> L-Serine. 5,10-Methylenetetrahydrofolate + Glycine + H2O <=> Tetrahydrofolate + L-Serine (R00945, EC 2.1.2.1). Catalysed by glycine hydroxymethyltransferase: glyA (BSQ50_03465).
Hydroxypyruvate <=> D-Glycerate. D-Glycerate + NAD+ <=> Hydroxypyruvate + NADH + H+ (R01388, EC 1.1.1.29). Catalysed by glycerate dehydrogenase: BSQ50_10130.
D-Glycerate <=> 2-Phospho-D-glycerate. D-Glycerate + ATP <=> 2-Phospho-D-glycerate + ADP (R08572, EC 2.7.1.165). Catalysed by glycerate 2-kinase: BSQ50_03455.
2-Phospho-D-glycerate <=> Phosphoenolpyruvate. 2-Phospho-D-glycerate <=> Phosphoenolpyruvate + H2O (R00658, EC 4.2.1.11). Catalysed by enolase 1/2/3: BSQ50_02650, BSQ50_05885.
4-Methylbenzyl alcohol <=> p-Tolualdehyde. 4-Methylbenzyl alcohol + NAD+ <=> p-Tolualdehyde + NADH + H+ (R05282, EC 1.1.1.90). Catalysed by aryl-alcohol dehydrogenase: BSQ50_09675, BSQ50_09870.
2-Methylbenzyl alcohol <=> 2-Methylbenzaldehyde. 2-Methylbenzyl alcohol + NAD+ <=> 2-Methylbenzaldehyde + NADH + H+ (R05348, EC 1.1.1.90). Catalysed by aryl-alcohol dehydrogenase: BSQ50_09675, BSQ50_09870.
3-Methylbenzyl alcohol <=> 3-Methylbenzaldehyde. 3-Methylbenzyl alcohol + NAD+ <=> 3-Methylbenzaldehyde + NADH + H+ (R05347, EC 1.1.1.90). Catalysed by aryl-alcohol dehydrogenase: BSQ50_09675, BSQ50_09870.
(3S)-3-Hydroxyadipyl-CoA <=> 3-Oxoadipyl-CoA. (3S)-3-Hydroxyadipyl-CoA + NAD+ <=> 3-Oxoadipyl-CoA + NADH + H+ (R06941, EC 1.1.1.157). Catalysed by 3-hydroxybutyryl-CoA dehydrogenase: BSQ50_10215.
Formate + Tetrahydrofolate <=> 10-Formyltetrahydrofolate. Tetrahydrofolate + Formate + ATP <=> ADP + Orthophosphate + 10-Formyltetrahydrofolate (R00943, EC 6.3.4.3). Catalysed by formate--tetrahydrofolate ligase: BSQ50_04290.
10-Formyltetrahydrofolate <=> 5,10-Methenyltetrahydrofolate. 5,10-Methenyltetrahydrofolate + H2O <=> 10-Formyltetrahydrofolate + H+ (R01655, EC 3.5.4.9). Catalysed by methylenetetrahydrofolate dehydrogenase (NADP+) / methenyltetrahydrofolate cyclohydrolase: BSQ50_06705.
5,10-Methenyltetrahydrofolate <=> 5,10-Methylenetetrahydrofolate. 5,10-Methylenetetrahydrofolate + NADP+ <=> 5,10-Methenyltetrahydrofolate + NADPH (R01220, EC 1.5.1.5). Catalysed by methylenetetrahydrofolate dehydrogenase (NADP+) / methenyltetrahydrofolate cyclohydrolase: BSQ50_06705.
5,10-Methylenetetrahydrofolate <=> 5-Methyltetrahydrofolate. 5-Methyltetrahydrofolate + NAD+ <=> 5,10-Methylenetetrahydrofolate + NADH + H+ (R07168, EC 1.5.1.54). Catalysed by methylenetetrahydrofolate reductase (NADH): BSQ50_04040.
L-Aspartate <=> 4-Phospho-L-aspartate. ATP + L-Aspartate <=> ADP + 4-Phospho-L-aspartate (R00480, EC 2.7.2.4). Catalysed by aspartate kinase: BSQ50_07140.
4-Phospho-L-aspartate <=> L-Aspartate 4-semialdehyde. L-Aspartate 4-semialdehyde + Orthophosphate + NADP+ <=> 4-Phospho-L-aspartate + NADPH + H+ (R02291, EC 1.2.1.11). Catalysed by aspartate-semialdehyde dehydrogenase: BSQ50_03395.
L-Ribulose 5-phosphate <=> D-Xylulose 5-phosphate (R05850, EC 5.1.3.4). Catalysed by L-ribulose-5-phosphate 4-epimerase: araD (BSQ50_09300).
D-Fructose 6-phosphate <=> D-Fructose 1,6-bisphosphate. ATP + D-Fructose 6-phosphate <=> ADP + D-Fructose 1,6-bisphosphate (R00756, EC 2.7.1.11). Catalysed by 6-phosphofructokinase 1: BSQ50_06330.
Benzyl alcohol <=> Benzaldehyde. Benzyl alcohol + NAD+ <=> Benzaldehyde + NADH + H+ (R01763, EC 1.1.1.90). Catalysed by aryl-alcohol dehydrogenase: BSQ50_09675, BSQ50_09870.
(Z)-But-2-ene-1,2,3-tricarboxylate <=> (2S,3R)-3-Hydroxybutane-1,2,3-tricarboxylate. (2S,3R)-3-Hydroxybutane-1,2,3-tricarboxylate <=> (Z)-But-2-ene-1,2,3-tricarboxylate + H2O (R04425, EC 4.2.1.99). Catalysed by aconitate hydratase A / 2-methylisocitrate dehydratase: BSQ50_08115.
Glycolate <=> Glyoxylate. Glycolate + NAD+ <=> Glyoxylate + NADH + H+ (R00717, EC 1.1.1.29). Catalysed by glycerate dehydrogenase: BSQ50_10130.
Pyruvate <=> Phosphoenolpyruvate. ATP + Pyruvate <=> ADP + Phosphoenolpyruvate (R00200, EC 2.7.1.40). Catalysed by pyruvate kinase: BSQ50_06325.
Pyruvate <=> Acetyl-CoA. Pyruvate + CoA + NAD+ <=> Acetyl-CoA + CO2 + NADH + H+ (R00209, EC 1.2.1.104). Catalysed by pyruvate dehydrogenase E1 component subunit alpha: BSQ50_00245; pyruvate dehydrogenase E1 component subunit beta: BSQ50_00250; dihydrolipoyl dehydrogenase: BSQ50_00260; pyruvate dehydrogenase E2 component (dihydrolipoyllysine-residue acetyltransferase): BSQ50_00255.
Pyruvate <=> Acetyl-CoA. Acetyl-CoA + Formate <=> CoA + Pyruvate (R00212, EC 2.3.1.54). Catalysed by formate C-acetyltransferase: BSQ50_04390.
Succinate semialdehyde <=> Succinate. Succinate semialdehyde + NAD+ + H2O <=> Succinate + NADH + H+ (R00713, EC 1.2.1.16). Catalysed by succinate-semialdehyde dehydrogenase / glutarate-semialdehyde dehydrogenase: BSQ50_00430, BSQ50_11430.
Succinate semialdehyde <=> Succinate. Succinate semialdehyde + NADP+ + H2O <=> Succinate + NADPH + H+ (R00714, EC 1.2.1.16, 1.2.1.79). Catalysed by succinate-semialdehyde dehydrogenase / glutarate-semialdehyde dehydrogenase: BSQ50_00430, BSQ50_11430.
(S)-3-Hydroxybutanoyl-CoA <=> Acetoacetyl-CoA. (S)-3-Hydroxybutanoyl-CoA + NADP+ <=> Acetoacetyl-CoA + NADPH + H+ (R01976, EC 1.1.1.157). Catalysed by 3-hydroxybutyryl-CoA dehydrogenase: BSQ50_10215.
L-Glutamate <=> L-Glutamine. 2 L-Glutamate + NADP+ <=> L-Glutamine + 2-Oxoglutarate + NADPH + H+ (R00114, EC 1.4.1.13). Catalysed by glutamate synthase (NADPH) large chain: BSQ50_11510; glutamate synthase (NADPH) small chain: BSQ50_11505.
2-Oxoglutarate <=> Succinyl-CoA. 2-Oxoglutarate + CoA + NAD+ <=> Succinyl-CoA + CO2 + NADH + H+ (R08549, EC 1.2.1.105). Catalysed by dihydrolipoyl dehydrogenase: BSQ50_00260.
3-Phospho-D-glycerate <=> 3-Phosphonooxypyruvate. 3-Phospho-D-glycerate + NAD+ <=> 3-Phosphonooxypyruvate + NADH + H+ (R01513, EC 1.1.1.95). Catalysed by D-3-phosphoglycerate dehydrogenase / 2-oxoglutarate reductase: BSQ50_10655, BSQ50_11225.
D-Fructose 6-phosphate <=> D-Erythrose 4-phosphate. D-Fructose 6-phosphate + Orthophosphate <=> Acetyl phosphate + D-Erythrose 4-phosphate + H2O (R00761, EC 4.1.2.22). Catalysed by xylulose-5-phosphate/fructose-6-phosphate phosphoketolase: BSQ50_09315.
D-Ribose 5-phosphate <=> 5-Phospho-alpha-D-ribose 1-diphosphate. ATP + D-Ribose 5-phosphate <=> AMP + 5-Phospho-alpha-D-ribose 1-diphosphate (R01049, EC 2.7.6.1). Catalysed by ribose-phosphate pyrophosphokinase: BSQ50_00725, BSQ50_01800.
L-Serine <=> O-Acetyl-L-serine. L-Serine + Acetyl-CoA <=> O-Acetyl-L-serine + CoA (R00586, EC 2.3.1.30). Catalysed by serine O-acetyltransferase: BSQ50_10550.
Hydrogen sulfide + O-Acetyl-L-serine <=> Acetate + L-Cysteine. O-Acetyl-L-serine + Hydrogen sulfide <=> L-Cysteine + Acetate (R00897, EC 2.5.1.47). Catalysed by cysteine synthase: BSQ50_06370, BSQ50_10555.
L-Serine <=> 5,10-Methylenetetrahydromethanopterin. L-Serine + 5,6,7,8-Tetrahydromethanopterin <=> 5,10-Methylenetetrahydromethanopterin + Glycine + H2O (R09099, EC 2.1.2.1). Catalysed by glycine hydroxymethyltransferase: glyA.
2-Phospho-D-glycerate <=> 3-Phospho-D-glycerate (R01518, EC 5.4.2.11). Catalysed by 2,3-bisphosphoglycerate-dependent phosphoglycerate mutase: BSQ50_02110, gpmA (BSQ50_09155).
alpha-D-Glucose 6-phosphate <=> beta-D-Fructose 6-phosphate (R02740, EC 5.3.1.9). Catalysed by glucose-6-phosphate isomerase: pgi.
2,3-Dihydroxytoluene <=> 2-Hydroxy-6-keto-2,4-heptadienoate. 2,3-Dihydroxytoluene + Oxygen <=> 2-Hydroxy-6-keto-2,4-heptadienoate (R04089, EC 1.13.11.2). Catalysed by catechol 2,3-dioxygenase: BSQ50_10805.
D-Gluconic acid <=> 6-Phospho-D-gluconate. ATP + D-Gluconic acid <=> ADP + 6-Phospho-D-gluconate (R01737, EC 2.7.1.12). Catalysed by gluconokinase: BSQ50_10380.
2-Dehydro-3-deoxy-D-gluconate <=> (4S)-4,6-Dihydroxy-2,5-dioxohexanoate. 2-Dehydro-3-deoxy-D-gluconate + NAD+ <=> (4S)-4,6-Dihydroxy-2,5-dioxohexanoate + NADH + H+ (R01542, EC 1.1.1.127). Catalysed by 2-dehydro-3-deoxy-D-gluconate 5-dehydrogenase: BSQ50_09540.
L-Aspartate 4-semialdehyde <=> (2S,4S)-4-Hydroxy-2,3,4,5-tetrahydrodipicolinate. L-Aspartate 4-semialdehyde + Pyruvate <=> (2S,4S)-4-Hydroxy-2,3,4,5-tetrahydrodipicolinate + H2O (R10147, EC 4.3.3.7). Catalysed by 4-hydroxy-tetrahydrodipicolinate synthase: BSQ50_06885, BSQ50_08750.
2-Oxohept-3-enedioate <=> 2,4-Dihydroxyhept-2-enedioate. 2-Oxohept-3-enedioate + H2O <=> 2,4-Dihydroxyhept-2-enedioate (R04132, EC 4.2.1.-). Catalysed by 2-oxo-hept-3-ene-1,7-dioate hydratase: BSQ50_11485.
Ammonia <=> L-Glutamine. ATP + L-Glutamate + Ammonia <=> ADP + Orthophosphate + L-Glutamine (R00253, EC 6.3.1.2). Catalysed by glutamine synthetase: BSQ50_07300.
3'-Phosphoadenylyl sulfate <=> Adenylyl sulfate. 3'-Phosphoadenylyl sulfate + H2O <=> Adenylyl sulfate + Orthophosphate (R00508, EC 3.1.3.7). Catalysed by bifunctional oligoribonuclease and PAP phosphatase NrnA: BSQ50_03000.
Carbamoyl phosphate <=> Ammonia + CO2. ATP + Ammonia + HCO3- <=> ADP + Carbamoyl phosphate + H2O (R00150, EC 2.7.2.2). Catalysed by carbamate kinase: BSQ50_08690, BSQ50_10255.
D-Glucose 1-phosphate <=> UDP-glucose. UTP + D-Glucose 1-phosphate <=> Diphosphate + UDP-glucose (R00289, EC 2.7.7.9). Catalysed by UTP--glucose-1-phosphate uridylyltransferase: BSQ50_08075.
UDP-glucose <=> UDP-glucuronate. UDP-glucose + H2O + 2 NAD+ <=> UDP-glucuronate + 2 NADH + 2 H+ (R00286, EC 1.1.1.22). Catalysed by UDPglucose 6-dehydrogenase: BSQ50_00350.
(R)-Lactate <=> Pyruvate. (R)-Lactate + NAD+ <=> Pyruvate + NADH + H+ (R00704, EC 1.1.1.28). Catalysed by D-lactate dehydrogenase: BSQ50_01780, BSQ50_06640.
Ethanol <=> Acetaldehyde. Ethanol + NAD+ <=> Acetaldehyde + NADH + H+ (R00754, EC 1.1.1.1). Catalysed by acetaldehyde dehydrogenase / alcohol dehydrogenase: BSQ50_04565.
D-Fructose 1-phosphate <=> Glycerone phosphate. D-Fructose 1-phosphate <=> Glycerone phosphate + D-Glyceraldehyde (R02568, EC 4.1.2.13). Catalysed by fructose-bisphosphate aldolase, class II: BSQ50_04840, BSQ50_07790.
alpha-D-Glucose <=> beta-D-Glucose (R01602, EC 5.1.3.3). Catalysed by aldose 1-epimerase: BSQ50_09250, BSQ50_09290.
beta-D-Glucose <=> beta-D-Glucose 6-phosphate. ATP + beta-D-Glucose <=> ADP + beta-D-Glucose 6-phosphate (R01600, EC 2.7.1.2). Catalysed by glucokinase: BSQ50_07330.
alpha-D-Glucose <=> alpha-D-Glucose 6-phosphate. ATP + alpha-D-Glucose <=> ADP + alpha-D-Glucose 6-phosphate (R01786, EC 2.7.1.2). Catalysed by glucokinase: BSQ50_07330.
D-Glucose 1-phosphate <=> alpha-D-Glucose 6-phosphate (R00959, EC 5.4.2.2). Catalysed by phosphoglucomutase: BSQ50_02555.
Butanal <=> Butanoyl-CoA. Butanal + CoA + NAD+ <=> Butanoyl-CoA + NADH + H+ (R01172, EC 1.2.1.10). Catalysed by acetaldehyde dehydrogenase / alcohol dehydrogenase: BSQ50_04565.
myo-Inositol <=> 2,4,6/3,5-Pentahydroxycyclohexanone. myo-Inositol + NAD+ <=> 2,4,6/3,5-Pentahydroxycyclohexanone + NADH + H+ (R01183, EC 1.1.1.18). Catalysed by myo-inositol 2-dehydrogenase / D-chiro-inositol 1-dehydrogenase: BSQ50_05805, BSQ50_05810, BSQ50_10510.
Benzoyl phosphate <=> Benzoate. Benzoyl phosphate + H2O <=> Benzoate + Orthophosphate (R01421, EC 3.6.1.7). Catalysed by acylphosphatase: BSQ50_06835.
D-Glucuronate <=> D-Fructuronate (R01482, EC 5.3.1.12). Catalysed by glucuronate isomerase: BSQ50_09455.
Pyridoxine <=> Pyridoxal. Pyridoxine + NADP+ <=> Pyridoxal + NADPH + H+ (R01708, EC 1.1.1.65). Catalysed by pyridoxine 4-dehydrogenase: BSQ50_03460.
L-Homoserine <=> O-Phospho-L-homoserine. ATP + L-Homoserine <=> ADP + O-Phospho-L-homoserine (R01771, EC 2.7.1.39). Catalysed by homoserine kinase: BSQ50_00330.
O-Phospho-L-homoserine <=> L-Threonine. O-Phospho-L-homoserine + H2O <=> L-Threonine + Orthophosphate (R01466, EC 4.2.3.1). Catalysed by threonine synthase: BSQ50_00320.
L-Homoserine <=> L-Aspartate 4-semialdehyde. L-Homoserine + NAD+ <=> L-Aspartate 4-semialdehyde + NADH + H+ (R01773, EC 1.1.1.3). Catalysed by homoserine dehydrogenase: BSQ50_00325.
L-Homoserine <=> L-Aspartate 4-semialdehyde. L-Homoserine + NADP+ <=> L-Aspartate 4-semialdehyde + NADPH + H+ (R01775, EC 1.1.1.3). Catalysed by homoserine dehydrogenase: BSQ50_00325.
L-Homoserine <=> O-Succinyl-L-homoserine. Succinyl-CoA + L-Homoserine <=> CoA + O-Succinyl-L-homoserine (R01777, EC 2.3.1.46). Catalysed by homoserine O-succinyltransferase/O-acetyltransferase: BSQ50_08585.
Pectate <=> 4-(4-Deoxy-alpha-D-gluc-4-enuronosyl)-D-galacturonate. Pectate <=> 4-(4-Deoxy-alpha-D-gluc-4-enuronosyl)-D-galacturonate + Pectate (R02361, EC 4.2.2.2). Catalysed by pectate lyase: BSQ50_05000.
L-Rhamnose <=> L-Rhamnulose (R02437, EC 5.3.1.14). Catalysed by L-rhamnose isomerase: BSQ50_09690.
L-Rhamnulose <=> L-Rhamnulose 1-phosphate. ATP + L-Rhamnulose <=> ADP + L-Rhamnulose 1-phosphate (R03014, EC 2.7.1.5). Catalysed by rhamnulokinase: BSQ50_09700.
L-Rhamnulose 1-phosphate <=> (S)-Lactaldehyde + Glycerone phosphate. L-Rhamnulose 1-phosphate <=> Glycerone phosphate + (S)-Lactaldehyde (R02263, EC 4.1.2.19). Catalysed by rhamnulose-1-phosphate aldolase: BSQ50_09685.
(S)-Lactate <=> Pyruvate. (S)-Lactate + NAD+ <=> Pyruvate + NADH + H+ (R00703, EC 1.1.1.27). Catalysed by L-lactate dehydrogenase: BSQ50_01955, BSQ50_05430, BSQ50_08630.
(S)-Lactate <=> (S)-Malate. (S)-Malate <=> (S)-Lactate + CO2 (R11074, EC 4.1.1.101). Catalysed by malolactic enzyme: BSQ50_03310, BSQ50_05415.
D-Mannonate <=> D-Fructuronate. D-Mannonate + NAD+ <=> D-Fructuronate + NADH + H+ (R02454, EC 1.1.1.57). Catalysed by fructuronate reductase: BSQ50_09505.
N-Succinyl-LL-2,6-diaminoheptanedioate <=> LL-2,6-Diaminoheptanedioate. N-Succinyl-LL-2,6-diaminoheptanedioate + H2O <=> Succinate + LL-2,6-Diaminoheptanedioate (R02734, EC 3.5.1.18). Catalysed by succinyl-diaminopimelate desuccinylase: BSQ50_03700, BSQ50_05160, BSQ50_05165, BSQ50_10795.
LL-2,6-Diaminoheptanedioate <=> meso-2,6-Diaminoheptanedioate (R02735, EC 5.1.1.7). Catalysed by diaminopimelate epimerase: BSQ50_07045.
meso-2,6-Diaminoheptanedioate <=> L-Lysine. meso-2,6-Diaminoheptanedioate <=> L-Lysine + CO2 (R00451, EC 4.1.1.20). Catalysed by diaminopimelate decarboxylase: BSQ50_04170.
L-Fuculose 1-phosphate <=> (S)-Lactaldehyde + Glycerone phosphate. L-Fuculose 1-phosphate <=> Glycerone phosphate + (S)-Lactaldehyde (R02262, EC 4.1.2.17). Catalysed by L-fuculose-phosphate aldolase: BSQ50_09645.
D-Fructose <=> D-Fructose 1-phosphate. Protein N(pi)-phospho-L-histidine + D-Fructose <=> Protein histidine + D-Fructose 1-phosphate (R03232, EC 2.7.1.202). Catalysed by fructose PTS system EIIA component: BSQ50_04885; fructose PTS system EIIB component: BSQ50_04890; fructose PTS system EIIBC or EIIC component: BSQ50_00305, BSQ50_04895, BSQ50_09885.
D-Allose 6-phosphate <=> D-Allulose 6-phosphate (R09030, EC 5.3.1.6). Catalysed by ribose 5-phosphate isomerase B: BSQ50_04870, BSQ50_08850.
O-Phospho-L-serine <=> 3-Phosphonooxypyruvate. O-Phospho-L-serine + 2-Oxoglutarate <=> 3-Phosphonooxypyruvate + L-Glutamate (R04173, EC 2.6.1.52). Catalysed by phosphoserine aminotransferase: BSQ50_11230.
2,3,4,5-Tetrahydrodipicolinate <=> (2S,4S)-4-Hydroxy-2,3,4,5-tetrahydrodipicolinate. 2,3,4,5-Tetrahydrodipicolinate + NAD+ + H2O <=> (2S,4S)-4-Hydroxy-2,3,4,5-tetrahydrodipicolinate + NADH + H+ (R04198, EC 1.17.1.8). Catalysed by 4-hydroxy-tetrahydrodipicolinate reductase: BSQ50_06210.
2,3,4,5-Tetrahydrodipicolinate <=> (2S,4S)-4-Hydroxy-2,3,4,5-tetrahydrodipicolinate. 2,3,4,5-Tetrahydrodipicolinate + NADP+ + H2O <=> (2S,4S)-4-Hydroxy-2,3,4,5-tetrahydrodipicolinate + NADPH + H+ (R04199, EC 1.17.1.8). Catalysed by 4-hydroxy-tetrahydrodipicolinate reductase: BSQ50_06210.
N-Succinyl-LL-2,6-diaminoheptanedioate <=> N-Succinyl-2-L-amino-6-oxoheptanedioate. N-Succinyl-LL-2,6-diaminoheptanedioate + 2-Oxoglutarate <=> N-Succinyl-2-L-amino-6-oxoheptanedioate + L-Glutamate (R04475, EC 2.6.1.17). Catalysed by acetylornithine/N-succinyldiaminopimelate aminotransferase: argD (BSQ50_10635).
3-Sulfocatechol <=> 2-Hydroxymuconate. 3-Sulfocatechol + Oxygen + H2O <=> 2-Hydroxymuconate + Sulfite (R07795, EC 1.13.11.2). Catalysed by catechol 2,3-dioxygenase: BSQ50_10805.
trans-3-Chloro-2-propene-1-ol <=> trans-3-Chloroallyl aldehyde. trans-3-Chloro-2-propene-1-ol + NAD+ <=> trans-3-Chloroallyl aldehyde + NADH + H+ (R05233, EC 1.1.1.1). Catalysed by acetaldehyde dehydrogenase / alcohol dehydrogenase: BSQ50_04565.
cis-3-Chloro-2-propene-1-ol <=> cis-3-Chloroallyl aldehyde. cis-3-Chloro-2-propene-1-ol + NAD+ <=> cis-3-Chloroallyl aldehyde + NADH + H+ (R05234, EC 1.1.1.1). Catalysed by acetaldehyde dehydrogenase / alcohol dehydrogenase: BSQ50_04565.
3-Vinylcatechol <=> 2-Hydroxy-6-oxoocta-2,4,7-trienoate. 3-Vinylcatechol + Oxygen <=> 2-Hydroxy-6-oxoocta-2,4,7-trienoate (R05404, EC 1.13.11.2). Catalysed by catechol 2,3-dioxygenase: BSQ50_10805.
4-Chlorocatechol <=> 5-Chloro-2-hydroxymuconic semialdehyde. 4-Chlorocatechol + Oxygen <=> 5-Chloro-2-hydroxymuconic semialdehyde (R05406, EC 1.13.11.2). Catalysed by catechol 2,3-dioxygenase: BSQ50_10805.
D-Mannonate <=> 2-Dehydro-3-deoxy-D-gluconate. D-Mannonate <=> 2-Dehydro-3-deoxy-D-gluconate + H2O (R05606, EC 4.2.1.8). Catalysed by mannonate dehydratase: BSQ50_09500; mannonate dehydratase: BSQ50_09535.
1-Hydroxymethylnaphthalene <=> 1-Naphthaldehyde. 1-Hydroxymethylnaphthalene + NAD+ <=> 1-Naphthaldehyde + NADH + H+ (R06917, EC 1.1.1.1). Catalysed by acetaldehyde dehydrogenase / alcohol dehydrogenase: BSQ50_04565.
(2-Naphthyl)methanol <=> 2-Naphthaldehyde. (2-Naphthyl)methanol + NAD+ <=> 2-Naphthaldehyde + NADH + H+ (R06927, EC 1.1.1.1). Catalysed by acetaldehyde dehydrogenase / alcohol dehydrogenase: BSQ50_04565.
1D-chiro-Inositol <=> 1-Keto-D-chiro-inositol. 1D-chiro-Inositol + NAD+ <=> 1-Keto-D-chiro-inositol + NADH + H+ (R09951, EC 1.1.1.369). Catalysed by myo-inositol 2-dehydrogenase / D-chiro-inositol 1-dehydrogenase: BSQ50_05805, BSQ50_05810, BSQ50_10510.

[Modules complete in this genome]
Pentose phosphate pathway, oxidative phase, glucose-6P => ribulose-5P (M00006)
Galacturonate degradation, bacteria, galacturonate => pyruvate + glyceraldehyde-3P (M00631)
Phosphate acetyltransferase-acetate kinase pathway, acetyl-CoA => acetate (M00579)
